A KEGG organism pathway
Organism: Amphiprion ocellaris (clown anemonefish) (Eukaryotes > Animals > Fishes > other Teleostei) (part 11 of 14)
Genes are placed on KEGG's reference pathway by orthology. The organism may not use every step.

Further reactions:
- N-Acylsphingosine <=> Sphingomyelin. N-Acylsphingosine + Phosphatidylcholine <=> Sphingomyelin + 1,2-Diacyl-sn-glycerol (R08969, EC 2.7.8.27). Catalysed by sphingomyelin synthase / ceramide phosphoethanolamine synthase / phosphatidylethanolamine phospholipase C: 111562752, sgms2a (111570987), sgms1a (111588577).
- S-(Hydroxymethyl)glutathione <=> S-Formylglutathione. S-(Hydroxymethyl)glutathione + NAD+ <=> S-Formylglutathione + NADH + H+ (R06983, EC 1.1.1.284). Catalysed by S-(hydroxymethyl)glutathione dehydrogenase / alcohol dehydrogenase: 111562574, 111562590, 111562591, 111562592, 111562593, 111568344, 111588371, 111588373, 129347215.
- S-Formylglutathione <=> Formate. S-Formylglutathione + H2O <=> Formate + Glutathione (R00527, EC 3.1.2.12). Catalysed by S-formylglutathione hydrolase: esd (111564784).
- (GlcNAc)2 (Man)5 (Asn)1 <=> (GlcNAc)3 (Man)5 (Asn)1. UDP-N-acetyl-D-glucosamine + G00012 <=> UDP + G00013 (R05983, EC 2.4.1.101). Catalysed by alpha-1,3-mannosyl-glycoprotein beta-1,2-N-acetylglucosaminyltransferase: mgat1a (111579081), mgat1b (111585777).
- (GalNAc)2 (GlcA)1 (S)2 <=> DWA-2. G12336 + H2O <=> DWA-2 + N-Acetylgalactosamine 4-sulfate (R07825, EC 3.2.1.35). Catalysed by hyaluronoglucosaminidase: hyal2b, hyal1, hyal2a, si:dkey-72l14.3, 111581541, hyal4, hyal6, 111581547.
- Molybdoenzyme molybdenum cofactor <=> Thio-molybdenum cofactor. Molybdoenzyme molybdenum cofactor + L-Cysteine + Reduced acceptor + H+ <=> Thio-molybdenum cofactor + L-Alanine + H2O + Acceptor (R11583, EC 2.8.1.9). Catalysed by molybdenum cofactor sulfurtransferase: mocos (111573104).
- Dopamine <=> 3,4-Dihydroxyphenylacetaldehyde. Dopamine + H2O + Oxygen <=> 3,4-Dihydroxyphenylacetaldehyde + Ammonia + Hydrogen peroxide (R04300, EC 1.4.3.21, 1.4.3.4). Catalysed by monoamine oxidase: maoa, si:ch211-127i16.2; primary-amine oxidase: aoc2, 111562457.
- Dopamine <=> 3-Methoxytyramine. S-Adenosyl-L-methionine + Dopamine <=> S-Adenosyl-L-homocysteine + 3-Methoxytyramine (R04301, EC 2.1.1.6). Catalysed by catechol O-methyltransferase: tomt (111570925), comtb (111573986), 111578177.
- 3-Methoxytyramine <=> 3-Methoxy-4-hydroxyphenylacetaldehyde. 3-Methoxytyramine + H2O + Oxygen <=> 3-Methoxy-4-hydroxyphenylacetaldehyde + Hydrogen peroxide + Ammonia (R04890, EC 1.4.3.4). Catalysed by monoamine oxidase: maoa, si:ch211-127i16.2.
- 3-Methoxy-4-hydroxyphenylacetaldehyde <=> Homovanillate. 3-Methoxy-4-hydroxyphenylacetaldehyde + NAD+ + H2O <=> Homovanillate + NADH + H+ (R04888, EC 1.2.1.5). Catalysed by aldehyde dehydrogenase (NAD(P)+): aldh1a3, aldh3b4, aldh3b1, 111581062.
- Homovanillate <=> 3,4-Dihydroxyphenylacetate. S-Adenosyl-L-methionine + 3,4-Dihydroxyphenylacetate <=> S-Adenosyl-L-homocysteine + Homovanillate (R03304, EC 2.1.1.6). Catalysed by catechol O-methyltransferase: tomt, comtb, 111578177.
- 3-Methoxy-4-hydroxyphenylacetaldehyde <=> Homovanillate. 3-Methoxy-4-hydroxyphenylacetaldehyde + NADP+ + H2O <=> Homovanillate + NADPH + H+ (R04889, EC 1.2.1.5). Catalysed by aldehyde dehydrogenase (NAD(P)+): aldh1a3, aldh3b4, aldh3b1, 111581062.
- gamma-L-Glutamyl-L-cysteine <=> 5-Oxoproline + L-Cysteine (R02743, EC 4.3.2.9). Catalysed by gamma-glutamylcyclotransferase: ggcta (111563780), ggctb (111569446).
- 5-Oxoproline <=> L-Glutamate. ATP + 5-Oxoproline + 2 H2O <=> ADP + Orthophosphate + L-Glutamate (R00251, EC 3.5.2.9). Catalysed by 5-oxoprolinase (ATP-hydrolysing): oplah (111569762).
- Propanoate <=> Propanoyl-CoA. ATP + Propanoate + CoA <=> AMP + Diphosphate + Propanoyl-CoA (R00925, EC 6.2.1.1, 6.2.1.17). Catalysed by acetyl-CoA synthetase: 111566658, acss2l, acss1, acss2; propionyl-CoA synthetase: acss3 (111587869).
- D-Tagatose 6-phosphate <=> D-Tagatose 1,6-bisphosphate. D-Tagatose 6-phosphate + ATP <=> D-Tagatose 1,6-bisphosphate + ADP (R03236, EC 2.7.1.11). Catalysed by 6-phosphofructokinase 1: 111563872, pfkm, pfkla, pfkpa, pfkmb.
- D-Tagatose 6-phosphate <=> D-Tagatose 1,6-bisphosphate. CTP + D-Tagatose 6-phosphate <=> CDP + D-Tagatose 1,6-bisphosphate (R03237, EC 2.7.1.11). Catalysed by 6-phosphofructokinase 1: 111563872, pfkm, pfkla, pfkpa, pfkmb.
- D-Tagatose 6-phosphate <=> D-Tagatose 1,6-bisphosphate. UTP + D-Tagatose 6-phosphate <=> UDP + D-Tagatose 1,6-bisphosphate (R03238, EC 2.7.1.11). Catalysed by 6-phosphofructokinase 1: 111563872, pfkm, pfkla, pfkpa, pfkmb.
- D-Tagatose 6-phosphate <=> D-Tagatose 1,6-bisphosphate. ITP + D-Tagatose 6-phosphate <=> IDP + D-Tagatose 1,6-bisphosphate (R03239, EC 2.7.1.11). Catalysed by 6-phosphofructokinase 1: 111563872, pfkm, pfkla, pfkpa, pfkmb.
- D-myo-Inositol 1,4,5-trisphosphate <=> 1D-myo-Inositol 1,4-bisphosphate. D-myo-Inositol 1,4,5-trisphosphate + H2O <=> 1D-myo-Inositol 1,4-bisphosphate + Orthophosphate (R03394, EC 3.1.3.56). Catalysed by inositol polyphosphate 5-phosphatase INPP5A: inpp5a, inpp5l; inositol polyphosphate 5-phosphatase INPP5J/K: inpp5ka, inpp5ja, inpp5jb, inpp5kb.
- 1D-myo-Inositol 1,4-bisphosphate <=> myo-Inositol 4-phosphate. 1D-myo-Inositol 1,4-bisphosphate + H2O <=> myo-Inositol 4-phosphate + Orthophosphate (R03393, EC 3.1.3.57). Catalysed by inositol polyphosphate 1-phosphatase: inpp1.
- myo-Inositol 4-phosphate <=> myo-Inositol. myo-Inositol 4-phosphate + H2O <=> myo-Inositol + Orthophosphate (R01186, EC 3.1.3.25). Catalysed by myo-inositol-1(or 4)-monophosphatase: 111577607, 111577613, 111587681, 111587682, 129347265, 129349743, 129349917.
- D-myo-Inositol 1,4,5-trisphosphate <=> 1D-myo-Inositol 1,3,4,5-tetrakisphosphate. 1D-myo-Inositol 1,3,4,5-tetrakisphosphate + H2O <=> D-myo-Inositol 1,4,5-trisphosphate + Orthophosphate (R03434, EC 3.1.3.62). Catalysed by multiple inositol-polyphosphate phosphatase / 2,3-bisphosphoglycerate 3-phosphatase: 111585457, 111588570, 111588571, 129347477.
- 1D-myo-Inositol 1,3,4,5-tetrakisphosphate <=> 1D-myo-Inositol 1,3,4-trisphosphate. ATP + 1D-myo-Inositol 1,3,4-trisphosphate <=> ADP + 1D-myo-Inositol 1,3,4,5-tetrakisphosphate (R03428, EC 2.7.1.159). Catalysed by inositol-1,3,4-trisphosphate 5/6-kinase / inositol-tetrakisphosphate 1-kinase: 111566021, itpk1b.
- D-myo-Inositol 1,4,5-trisphosphate <=> 1D-myo-Inositol 1,4,5,6-tetrakisphosphate. ATP + D-myo-Inositol 1,4,5-trisphosphate <=> ADP + 1D-myo-Inositol 1,4,5,6-tetrakisphosphate (R05800, EC 2.7.1.151). Catalysed by inositol-polyphosphate multikinase: ipmkb.
- 1D-myo-Inositol 1,4,5,6-tetrakisphosphate <=> 1D-myo-Inositol 1,3,4,5,6-pentakisphosphate. ATP + 1D-myo-Inositol 1,4,5,6-tetrakisphosphate <=> ADP + 1D-myo-Inositol 1,3,4,5,6-pentakisphosphate (R05801, EC 2.7.1.151). Catalysed by inositol-polyphosphate multikinase: ipmkb.
- Putrescine <=> 4-Aminobutyraldehyde. Putrescine + Oxygen + H2O <=> 4-Aminobutyraldehyde + Ammonia + Hydrogen peroxide (R01151, EC 1.4.3.22). Catalysed by diamine oxidase: aoc1.
- 4-Aminobutyraldehyde <=> 4-Aminobutanoate. 4-Aminobutyraldehyde + NADP+ + H2O <=> 4-Aminobutanoate + NADPH + H+ (R01986, EC 1.2.1.3). Catalysed by aldehyde dehydrogenase (NAD+): aldh16a1, aldh2, aldh3a2b, 111581222, 111581226; aldehyde dehydrogenase family 9 member A1: aldh9a1a.1, aldh9a1b; aldehyde dehydrogenase family 7 member A1: aldh7a1.
- 4-Aminobutyraldehyde <=> 4-Aminobutanoate. 4-Aminobutyraldehyde + NAD+ + H2O <=> 4-Aminobutanoate + NADH + H+ (R02549, EC 1.2.1.3). Catalysed by aldehyde dehydrogenase (NAD+): aldh16a1, aldh2, aldh3a2b, 111581222, 111581226; aldehyde dehydrogenase family 9 member A1: aldh9a1a.1, aldh9a1b; aldehyde dehydrogenase family 7 member A1: aldh7a1.
- N-Methylputrescine <=> 1-Methylpyrrolinium. N-Methylputrescine + Oxygen + H+ <=> 1-Methylpyrrolinium + Hydrogen peroxide + Ammonia (R04027, EC 1.4.3.21). Catalysed by primary-amine oxidase: aoc2, 111562457.
- Putrescine <=> N-Acetylputrescine. Acetyl-CoA + Putrescine <=> CoA + N-Acetylputrescine (R01154, EC 2.3.1.57). Catalysed by diamine N-acetyltransferase: sat2a.1 (111573241), 111573818, 111586766, sat2b (111588519).
- Spermidine <=> Spermine. S-Adenosylmethioninamine + Spermidine <=> 5'-Methylthioadenosine + Spermine (R02869, EC 2.5.1.22). Catalysed by spermine synthase: sms (111567113).
- 5-Hydroxy-L-tryptophan <=> 5-Hydroxy-N-formylkynurenine. 5-Hydroxy-L-tryptophan + Oxygen <=> 5-Hydroxy-N-formylkynurenine (R02702, EC 1.13.11.52). Catalysed by indoleamine 2,3-dioxygenase: 111566901, ido1.
- 5-Hydroxy-N-formylkynurenine <=> 5-Hydroxykynurenine. 5-Hydroxy-N-formylkynurenine + H2O <=> 5-Hydroxykynurenine + Formate (R04911, EC 3.5.1.9). Catalysed by arylformamidase: afmid.
- L-Noradrenaline <=> 3,4-Dihydroxymandelaldehyde. L-Noradrenaline + H2O + Oxygen <=> 3,4-Dihydroxymandelaldehyde + Ammonia + Hydrogen peroxide (R02532, EC 1.4.3.4). Catalysed by monoamine oxidase: maoa, si:ch211-127i16.2.
- 3,4-Dihydroxymandelaldehyde <=> L-Adrenaline. L-Adrenaline + H2O + Oxygen <=> 3,4-Dihydroxymandelaldehyde + Methylamine + Hydrogen peroxide (R02919, EC 1.4.3.4). Catalysed by monoamine oxidase: maoa, si:ch211-127i16.2.
- L-Adrenaline <=> L-Metanephrine. S-Adenosyl-L-methionine + L-Adrenaline <=> S-Adenosyl-L-homocysteine + L-Metanephrine (R02920, EC 2.1.1.6). Catalysed by catechol O-methyltransferase: tomt, comtb, 111578177.
- L-Metanephrine <=> 3-Methoxy-4-hydroxyphenylglycolaldehyde. L-Metanephrine + H2O + Oxygen <=> 3-Methoxy-4-hydroxyphenylglycolaldehyde + Hydrogen peroxide + Methylamine (R04894, EC 1.4.3.4). Catalysed by monoamine oxidase: maoa, si:ch211-127i16.2.
- 3-Methoxy-4-hydroxyphenylglycolaldehyde <=> 3-Methoxy-4-hydroxymandelate. 3-Methoxy-4-hydroxyphenylglycolaldehyde + NAD+ + H2O <=> 3-Methoxy-4-hydroxymandelate + NADH + H+ (R04891, EC 1.2.1.5). Catalysed by aldehyde dehydrogenase (NAD(P)+): aldh1a3, aldh3b4, aldh3b1, 111581062.
- 3-Methoxy-4-hydroxyphenylglycolaldehyde <=> 3-Methoxy-4-hydroxymandelate. 3-Methoxy-4-hydroxyphenylglycolaldehyde + NADP+ + H2O <=> 3-Methoxy-4-hydroxymandelate + NADPH + H+ (R04892, EC 1.2.1.5). Catalysed by aldehyde dehydrogenase (NAD(P)+): aldh1a3, aldh3b4, aldh3b1, 111581062.
- 3,4-Dihydroxymandelaldehyde <=> 3,4-Dihydroxyphenylethyleneglycol. 3,4-Dihydroxyphenylethyleneglycol + NAD+ <=> 3,4-Dihydroxymandelaldehyde + NADH + H+ (R04880, EC 1.1.1.1). Catalysed by S-(hydroxymethyl)glutathione dehydrogenase / alcohol dehydrogenase: 111562574, 111562590, 111562591, 111562592, 111562593, 111568344, 111588371, 111588373, 129347215.
- 3,4-Dihydroxyphenylethyleneglycol <=> 3-Methoxy-4-hydroxyphenylethyleneglycol. S-Adenosyl-L-methionine + 3,4-Dihydroxyphenylethyleneglycol <=> S-Adenosyl-L-homocysteine + 3-Methoxy-4-hydroxyphenylethyleneglycol (R04881, EC 2.1.1.6). Catalysed by catechol O-methyltransferase: tomt, comtb, 111578177.
- 3,4-Dihydroxymandelaldehyde <=> 3,4-Dihydroxymandelate. 3,4-Dihydroxymandelaldehyde + NAD+ + H2O <=> 3,4-Dihydroxymandelate + NADH + H+ (R04882, EC 1.2.1.5). Catalysed by aldehyde dehydrogenase (NAD(P)+): aldh1a3, aldh3b4, aldh3b1, 111581062.
- 3,4-Dihydroxymandelate <=> 3-Methoxy-4-hydroxymandelate. S-Adenosyl-L-methionine + 3,4-Dihydroxymandelate <=> S-Adenosyl-L-homocysteine + 3-Methoxy-4-hydroxymandelate (R04887, EC 2.1.1.6). Catalysed by catechol O-methyltransferase: tomt, comtb, 111578177.
- 3,4-Dihydroxymandelaldehyde <=> 3,4-Dihydroxymandelate. 3,4-Dihydroxymandelaldehyde + NADP+ + H2O <=> 3,4-Dihydroxymandelate + NADPH + H+ (R04883, EC 1.2.1.5). Catalysed by aldehyde dehydrogenase (NAD(P)+): aldh1a3, aldh3b4, aldh3b1, 111581062.
- L-Noradrenaline <=> L-Normetanephrine. S-Adenosyl-L-methionine + L-Noradrenaline <=> S-Adenosyl-L-homocysteine + L-Normetanephrine (R02534, EC 2.1.1.6). Catalysed by catechol O-methyltransferase: tomt, comtb, 111578177.
- L-Normetanephrine <=> 3-Methoxy-4-hydroxyphenylglycolaldehyde. L-Normetanephrine + H2O + Oxygen <=> 3-Methoxy-4-hydroxyphenylglycolaldehyde + Ammonia + Hydrogen peroxide (R04893, EC 1.4.3.4). Catalysed by monoamine oxidase: maoa, si:ch211-127i16.2.
- L-Glutamate 5-semialdehyde <=> L-Glutamate. L-Glutamate 5-semialdehyde + NAD+ + H2O <=> L-Glutamate + NADH + H+ (R00245, EC 1.2.1.88). Catalysed by 1-pyrroline-5-carboxylate dehydrogenase: aldh4a1.
- 3'-Phosphoadenylyl sulfate <=> Adenylyl sulfate. 3'-Phosphoadenylyl sulfate + H2O <=> Adenylyl sulfate + Orthophosphate (R00508, EC 3.1.3.7). Catalysed by 3'(2'), 5'-bisphosphate nucleotidase: bpnt1 (111578331); Golgi-resident PAP phosphatase: bpnt2 (111583308).
- D-Galactose <=> Galactitol. D-Galactose + NADH + H+ <=> Galactitol + NAD+ (R01093, EC 1.1.1.21). Catalysed by aldehyde reductase: 111563385.
- D-Galactose <=> Galactitol. D-Galactose + NADPH + H+ <=> Galactitol + NADP+ (R01095, EC 1.1.1.21). Catalysed by aldehyde reductase: 111563385.
- UDP-alpha-D-galactose <=> Lactose. UDP-alpha-D-galactose + D-Glucose <=> UDP + Lactose (R00503, EC 2.4.1.22). Catalysed by beta-1,4-galactosyltransferase 1: 111565921, 111569747, 111569748, 111585098, 111585099, b4galt1l; beta-1,4-galactosyltransferase 2: b4galt2.
- Lactose <=> alpha-D-Glucose + D-Galactose. Lactose + H2O <=> alpha-D-Glucose + D-Galactose (R01678, EC 3.2.1.108, 3.2.1.23). Catalysed by lactase-phlorizin hydrolase: 111581081; beta-galactosidase: glb1.
- Raffinose <=> Sucrose. Raffinose + H2O <=> D-Galactose + Sucrose (R01103, EC 3.2.1.22). Catalysed by alpha-galactosidase: gla (111577510).
- Melibiose <=> D-Glucose. Melibiose + H2O <=> D-Galactose + D-Glucose (R01101, EC 3.2.1.22). Catalysed by alpha-galactosidase: gla.
- D-Gal alpha 1->6D-Gal alpha 1->6D-Glucose <=> D-Galactose. D-Gal alpha 1->6D-Gal alpha 1->6D-Glucose + H2O <=> D-Galactose + Melibiose (R05549, EC 3.2.1.22). Catalysed by alpha-galactosidase: gla.
- Raffinose <=> Stachyose. Stachyose + H2O <=> Raffinose + D-Galactose (R03634, EC 3.2.1.22). Catalysed by alpha-galactosidase: gla.
- 1-Alkyl-2-acylglycerol <=> 1-Alkyl-2-acylglycerophosphoethanolamine. CDP-ethanolamine + 1-Alkyl-2-acylglycerol <=> CMP + 1-Alkyl-2-acylglycerophosphoethanolamine (R06364, EC 2.7.8.1). Catalysed by ethanolaminephosphotransferase: selenoi; choline/ethanolamine phosphotransferase: cept1b.
- sn-Glycerol 3-phosphate <=> Glycerone phosphate. sn-Glycerol 3-phosphate + NAD+ <=> Glycerone phosphate + NADH + H+ (R00842, EC 1.1.1.8). Catalysed by glycerol-3-phosphate dehydrogenase (NAD+): 111567043, gpd1b (111576055), 111581789.
- sn-Glycerol 3-phosphate <=> Glycerol. ATP + Glycerol <=> ADP + sn-Glycerol 3-phosphate (R00847, EC 2.7.1.30). Catalysed by glycerol kinase: 111564220, gk (111587754).
- sn-Glycerol 3-phosphate <=> Glycerone phosphate. sn-Glycerol 3-phosphate + FAD <=> Glycerone phosphate + FADH2 (R00848, EC 1.1.5.3). Catalysed by glycerol-3-phosphate dehydrogenase: gpd2 (111581941).
- Acylglycerone phosphate <=> O-Alkylglycerone phosphate. Acylglycerone phosphate + Long-chain alcohol <=> O-Alkylglycerone phosphate + Long-chain acid anion (R04311, EC 2.5.1.26). Catalysed by alkyldihydroxyacetonephosphate synthase: agps (111577837).
- 1-Alkyl-2-acetyl-sn-glycerol <=> 2-Acetyl-1-alkyl-sn-glycero-3-phosphocholine. CDP-choline + 1-Alkyl-2-acetyl-sn-glycerol <=> CMP + 2-Acetyl-1-alkyl-sn-glycero-3-phosphocholine (R04321, EC 2.7.8.2). Catalysed by diacylglycerol cholinephosphotransferase: chpt1; choline/ethanolamine phosphotransferase: cept1b.
- 2-Acetyl-1-alkyl-sn-glycero-3-phosphocholine <=> 1-Organyl-2-lyso-sn-glycero-3-phosphocholine. Acetyl-CoA + 1-Organyl-2-lyso-sn-glycero-3-phosphocholine <=> CoA + 2-Acetyl-1-alkyl-sn-glycero-3-phosphocholine (R03437, EC 2.3.1.67). Catalysed by lysophosphatidylcholine acyltransferase / lyso-PAF acetyltransferase: 111566240, lpcat1 (111569839), lpcat2 (111577724); lysophospholipid acyltransferase: lpcat4 (111585532).
- 1-Organyl-2-lyso-sn-glycero-3-phosphocholine <=> 1-Radyl-2-acyl-sn-glycero-3-phosphocholine. Acyl-CoA + 1-Organyl-2-lyso-sn-glycero-3-phosphocholine <=> CoA + 1-Radyl-2-acyl-sn-glycero-3-phosphocholine (R03438, EC 2.3.1.23). Catalysed by lysophosphatidylcholine acyltransferase / lyso-PAF acetyltransferase: 111566240, lpcat1, lpcat2.
- 1-Organyl-2-lyso-sn-glycero-3-phosphocholine <=> 1-Radyl-2-acyl-sn-glycero-3-phosphocholine. 1-Radyl-2-acyl-sn-glycero-3-phosphocholine + H2O <=> 1-Organyl-2-lyso-sn-glycero-3-phosphocholine + Carboxylate (R07387, EC 3.1.1.4). Catalysed by secretory phospholipase A2: proca1, pla2g3, 111574313, 111574314, 111574315, 111575054, pla2g12b, pla2g10, pla2g12a, 111580366, 111586177, 129347234; phospholipase B1, membrane-associated: plb1, 111578341, si:dkey-177p2.18; cytosolic phospholipase A2: pla2g4ab, 111586157, zmp:0000000629; calcium-independent phospholipase A2: 111588208; HRAS-like suppressor 3: 111576369, 111580109, plaat1l.
- 2-Acetyl-1-alkyl-sn-glycero-3-phosphocholine <=> 1-Organyl-2-lyso-sn-glycero-3-phosphocholine. 2-Acetyl-1-alkyl-sn-glycero-3-phosphocholine + H2O <=> 1-Organyl-2-lyso-sn-glycero-3-phosphocholine + Acetate (R04452, EC 3.1.1.47). Catalysed by platelet-activating factor acetylhydrolase: pla2g7 (111563598); platelet-activating factor acetylhydrolase IB subunit alpha: 111572996, 111580877; platelet-activating factor acetylhydrolase IB subunit beta/gamma: pafah1b3 (111562947), pafah1b2 (111579856).
- 1,2-Diacyl-sn-glycerol <=> Phosphatidate. ATP + 1,2-Diacyl-sn-glycerol <=> ADP + Phosphatidate (R02240, EC 2.7.1.107). Catalysed by diacylglycerol kinase (ATP): si:dkey-172j4.3 (111562805), dgkh (111568236), dgkb (111573613), dgke (111575043), dgkg (111578199), 111579043, dgkab (111579735), dgkaa (111581382), 111583319, 111583750, dgki (111585384), dgkzb (111585664).
- N-Acetyl-D-glucosamine 6-phosphate <=> D-Glucosamine 6-phosphate. N-Acetyl-D-glucosamine 6-phosphate + H2O <=> D-Glucosamine 6-phosphate + Acetate (R02059, EC 3.5.1.25). Catalysed by N-acetylglucosamine-6-phosphate deacetylase: amdhd2 (111572493).
- cis-4-Hydroxy-D-proline <=> 1-Pyrroline-4-hydroxy-2-carboxylate. cis-4-Hydroxy-D-proline + Oxygen <=> 1-Pyrroline-4-hydroxy-2-carboxylate + Hydrogen peroxide (R04221, EC 1.4.3.3). Catalysed by D-amino-acid oxidase: dao.
- 3-(Methylthio)propanoate <=> 1,2-Dihydroxy-5-(methylthio)pent-1-en-3-one. 1,2-Dihydroxy-5-(methylthio)pent-1-en-3-one + Oxygen <=> 3-(Methylthio)propanoate + Formate + CO (R07363, EC 1.13.11.53). Catalysed by 1,2-dihydroxy-3-keto-5-methylthiopentene dioxygenase: adi1.
- Ethylene oxide <=> Ethylene glycol. Ethylene oxide + H2O <=> Ethylene glycol (R05842, EC 3.3.2.10). Catalysed by soluble epoxide hydrolase / lipid-phosphate phosphatase: ephx2 (111573235).
- Phytic acid <=> 1-Diphosinositol pentakisphosphate. ATP + Phytic acid <=> ADP + 1-Diphosinositol pentakisphosphate (R05799, EC 2.7.4.24). Catalysed by inositol-hexakisphosphate/diphosphoinositol-pentakisphosphate 1-kinase: ppip5k1b (111570079), ppip5k1a (111570709).
- 1-Diphosinositol pentakisphosphate <=> 1D-myo-Inositol 1,5-bis(diphosphate) 2,3,4,6-tetrakisphosphate. ATP + 1-Diphosinositol pentakisphosphate <=> ADP + 1D-myo-Inositol 1,5-bis(diphosphate) 2,3,4,6-tetrakisphosphate (R10548, EC 2.7.4.21). Catalysed by inositol-hexakisphosphate 5-kinase: 111565099, ip6k1 (111584815), ip6k2b (111587204).
- Phytic acid <=> 5-PP-InsP5. ATP + Phytic acid <=> ADP + 5-PP-InsP5 (R09087, EC 2.7.4.21). Catalysed by inositol-hexakisphosphate 5-kinase: 111565099, ip6k1, ip6k2b.
- 5-PP-InsP5 <=> 1D-myo-Inositol 1,5-bis(diphosphate) 2,3,4,6-tetrakisphosphate. ATP + 5-PP-InsP5 <=> ADP + 1D-myo-Inositol 1,5-bis(diphosphate) 2,3,4,6-tetrakisphosphate (R08964, EC 2.7.4.24). Catalysed by inositol-hexakisphosphate/diphosphoinositol-pentakisphosphate 1-kinase: ppip5k1b, ppip5k1a.
- Calcidiol <=> Secalciferol. Calcidiol + 2 Reduced adrenal ferredoxin + 2 H+ + Oxygen <=> Secalciferol + 2 Oxidized adrenal ferredoxin + H2O (R09516, EC 1.14.15.16). Catalysed by vitamin D3 24-hydroxylase: cyp24a1 (111579624).
- Calcitriol <=> Calcitetrol. Calcitriol + 2 Reduced adrenal ferredoxin + 2 H+ + Oxygen <=> Calcitetrol + 2 Oxidized adrenal ferredoxin + H2O (R09515, EC 1.14.15.16). Catalysed by vitamin D3 24-hydroxylase: cyp24a1.
- 1-Acylglycerol <=> 1-Acyl-sn-glycerol 3-phosphate. ATP + 1-Acylglycerol <=> ADP + 1-Acyl-sn-glycerol 3-phosphate (R02757, EC 2.7.1.94). Catalysed by acylglycerol kinase: agk (111567802).
- 1-Acylglycerol <=> 1,2-Diacyl-sn-glycerol. Acyl-CoA + 1-Acylglycerol <=> CoA + 1,2-Diacyl-sn-glycerol (R03755, EC 2.3.1.22). Catalysed by 2-acylglycerol O-acyltransferase 2: mogat2 (111572616), mogat3a (111586026).
- 1-Acylglycerol <=> 1,2-Diacyl-sn-glycerol. 2,3-Dehydroacyl-CoA + 1-Acylglycerol <=> CoA + 1,2-Diacyl-sn-glycerol (R03756, EC 2.3.1.22). Catalysed by 2-acylglycerol O-acyltransferase 2: mogat2, mogat3a.
- Lactosylceramide <=> Globotriaosylceramide. H2O + Globotriaosylceramide <=> D-Galactose + Lactosylceramide (R05961, EC 3.2.1.22). Catalysed by alpha-galactosidase: gla.
- Globotriaosylceramide <=> Globoside. H2O + Globoside <=> N-Acetyl-D-galactosamine + Globotriaosylceramide (R05963, EC 3.2.1.52). Catalysed by hexosaminidase: hexb, hexa.
- Galactosylgloboside <=> Monosialylgalactosylgloboside. CMP-N-acetylneuraminate + Galactosylgloboside <=> CMP + Monosialylgalactosylgloboside (R05967, EC 2.4.3.2). Catalysed by beta-galactoside alpha-2,3-sialyltransferase (sialyltransferase 4A): 111564276; beta-galactoside alpha-2,3-sialyltransferase (sialyltransferase 4B): st3gal2.
- Monosialylgalactosylgloboside <=> V3(NeuAc)2-Gb5Cer. Monosialylgalactosylgloboside + CMP-N-acetylneuraminate <=> V3(NeuAc)2-Gb5Cer + CMP (R13175, EC 2.4.3.8). Catalysed by alpha-N-acetylneuraminate alpha-2,8-sialyltransferase (sialyltransferase 8A): st8sia1.
- Lactosylceramide <=> iGb3-Cer. UDP-D-galactose + Lactosylceramide <=> UDP + iGb3-Cer (R11320, EC 2.4.1.87). Catalysed by alpha-1,3-galactosyltransferase 2: 111588016.
- GM3 <=> GM2. UDP-N-acetyl-D-galactosamine + GM3 <=> UDP + GM2 (R05939, EC 2.4.1.92). Catalysed by (N-Acetylneuraminyl)-galactosylglucosylceramide N-acetylgalactosaminyltransferase: b4galnt1b (111566651), b4galnt1a (111587243).
- GM2 <=> GM1. UDP-D-galactose + GM2 <=> UDP + GM1 (R05941, EC 2.4.1.62). Catalysed by ganglioside galactosyltransferase: b3galt4 (111570403).
- GM1 <=> GD1a. CMP-N-acetylneuraminate + GM1 <=> CMP + GD1a (R05942, EC 2.4.3.2). Catalysed by beta-galactoside alpha-2,3-sialyltransferase (sialyltransferase 4A): 111564276; beta-galactoside alpha-2,3-sialyltransferase (sialyltransferase 4B): st3gal2.
- GD1a <=> GT1a. CMP-N-acetylneuraminate + GD1a <=> CMP + GT1a (R05943, EC 2.4.3.-). Catalysed by alpha-N-acetyl-neuraminate alpha-2,8-sialyltransferase (sialyltransferase 8E): st8sia5.
- GM2 <=> GM1. GM1 + H2O <=> GM2 + D-Galactose (R06010, EC 3.2.1.23). Catalysed by beta-galactosidase: glb1.
- GM3 <=> GM2. GM2 + H2O <=> GM3 + N-Acetyl-D-galactosamine (R06004, EC 3.2.1.52). Catalysed by hexosaminidase: hexb, hexa.
- GD3 <=> GD2. UDP-N-acetyl-D-galactosamine + GD3 <=> UDP + GD2 (R05946, EC 2.4.1.92). Catalysed by (N-Acetylneuraminyl)-galactosylglucosylceramide N-acetylgalactosaminyltransferase: b4galnt1b, b4galnt1a.
- GD2 <=> GD1b. UDP-D-galactose + GD2 <=> UDP + GD1b (R05948, EC 2.4.1.62). Catalysed by ganglioside galactosyltransferase: b3galt4.
- GD1b <=> GT1b. CMP-N-acetylneuraminate + GD1b <=> CMP + GT1b (R05949, EC 2.4.3.2). Catalysed by beta-galactoside alpha-2,3-sialyltransferase (sialyltransferase 4A): 111564276; beta-galactoside alpha-2,3-sialyltransferase (sialyltransferase 4B): st3gal2.
- GT1b <=> GQ1b. CMP-N-acetylneuraminate + GT1b <=> CMP + GQ1b (R05950, EC 2.4.99.-). Catalysed by alpha-N-acetyl-neuraminate alpha-2,8-sialyltransferase (sialyltransferase 8E): st8sia5.
- GT3 <=> GT2. UDP-N-acetyl-D-galactosamine + GT3 <=> UDP + GT2 (R05952, EC 2.4.1.92). Catalysed by (N-Acetylneuraminyl)-galactosylglucosylceramide N-acetylgalactosaminyltransferase: b4galnt1b, b4galnt1a.
- GT2 <=> GT1c. UDP-D-galactose + GT2 <=> UDP + GT1c (R05953, EC 2.4.1.62). Catalysed by ganglioside galactosyltransferase: b3galt4.
- Choline phosphate <=> Choline. Choline phosphate + H2O <=> Choline + Orthophosphate (R06871, EC 3.1.3.75). Catalysed by phosphoethanolamine/phosphocholine phosphatase: 111567303, phospho1 (111567379).
- Phosphatidylethanolamine <=> Phosphatidate. Phosphatidylethanolamine + H2O <=> Ethanolamine + Phosphatidate (R02051, EC 3.1.4.4). Catalysed by phospholipase D1/2: pld1a, pld2, pld1b; phospholipase D3/4: pld4, pld3.
- Phosphatidylethanolamine <=> Phosphatidylserine. Phosphatidylethanolamine + L-Serine <=> Phosphatidylserine + Ethanolamine (R07376, EC 2.7.8.29). Catalysed by phosphatidylserine synthase 2: ptdss2 (111582802).
- CDP-diacylglycerol <=> Phosphatidylglycerophosphate. CDP-diacylglycerol + sn-Glycerol 3-phosphate <=> CMP + Phosphatidylglycerophosphate (R01801, EC 2.7.8.5). Catalysed by CDP-diacylglycerol---glycerol-3-phosphate 3-phosphatidyltransferase: 111583265.
- D-Glucose 6-phosphate <=> D-Glucose. ATP + D-Glucose <=> ADP + D-Glucose 6-phosphate (R00299, EC 2.7.1.1, 2.7.1.2). Catalysed by hexokinase: 111571320, 111576190, 111576191, hk2, 111581369; glucokinase: gck.
- D-Glucose 6-phosphate <=> D-Glucose. D-Glucose 6-phosphate + H2O <=> D-Glucose + Orthophosphate (R00303, EC 3.1.3.9). Catalysed by glucose-6-phosphatase: g6pc1a.1, g6pc1a.2, g6pc3, g6pc2.
- D-Glucose 6-phosphate <=> D-Fructose 6-phosphate (R00771, EC 5.3.1.9). Catalysed by glucose-6-phosphate isomerase: gpib, 111578303.
- D-Glucose 6-phosphate <=> 1D-myo-Inositol 3-phosphate (R07324, EC 5.5.1.4). Catalysed by myo-inositol-1-phosphate synthase: 111567717.
- D-Ornithine <=> 5-Amino-2-oxopentanoic acid. D-Ornithine + H2O + Oxygen <=> 5-Amino-2-oxopentanoic acid + Ammonia + Hydrogen peroxide (R02457, EC 1.4.3.3). Catalysed by D-amino-acid oxidase: dao.
- Lactosylceramide <=> Glucosylceramide. Lactosylceramide + H2O <=> Glucosylceramide + D-Galactose (R03355, EC 3.2.1.23). Catalysed by beta-galactosidase: glb1.
- Lactosylceramide <=> GA2. UDP-N-acetyl-D-galactosamine + Lactosylceramide <=> UDP + GA2 (R05938, EC 2.4.1.92). Catalysed by (N-Acetylneuraminyl)-galactosylglucosylceramide N-acetylgalactosaminyltransferase: b4galnt1b, b4galnt1a.
- GA2 <=> Asialo-GM1. UDP-D-galactose + GA2 <=> UDP + Asialo-GM1 (R05956, EC 2.4.1.62). Catalysed by ganglioside galactosyltransferase: b3galt4.
- Asialo-GM1 <=> GM1b. CMP-N-acetylneuraminate + Asialo-GM1 <=> CMP + GM1b (R05957, EC 2.4.3.2). Catalysed by beta-galactoside alpha-2,3-sialyltransferase (sialyltransferase 4A): 111564276; beta-galactoside alpha-2,3-sialyltransferase (sialyltransferase 4B): st3gal2.
- GM1b <=> GD1c. CMP-N-acetylneuraminate + GM1b <=> CMP + GD1c (R05958). Catalysed by alpha-N-acetyl-neuraminate alpha-2,8-sialyltransferase (sialyltransferase 8E): st8sia5.
- Lactosylceramide <=> Lactosylceramide sulfate. 3'-Phosphoadenylyl sulfate + Lactosylceramide <=> Adenosine 3',5'-bisphosphate + Lactosylceramide sulfate (R12960, EC 2.8.2.11). Catalysed by galactosylceramide sulfotransferase: gal3st1a, gal3st1b.
- Lactosylceramide sulfate <=> Gangliotriaosylceramide-II3 sulfate. UDP-N-acetyl-D-galactosamine + Lactosylceramide sulfate <=> UDP + Gangliotriaosylceramide-II3 sulfate (R12962, EC 2.4.1.92). Catalysed by (N-Acetylneuraminyl)-galactosylglucosylceramide N-acetylgalactosaminyltransferase: b4galnt1b, b4galnt1a.
- Lactosylceramide sulfate <=> Gangliotriaosylceramide-II3 sulfate. Gangliotriaosylceramide-II3 sulfate + H2O <=> Lactosylceramide sulfate + N-Acetyl-D-galactosamine (R12963, EC 3.2.1.52). Catalysed by hexosaminidase: hexb, hexa.
- Lactosylceramide <=> Lactosylceramide sulfate. Lactosylceramide sulfate + H2O <=> Lactosylceramide + Sulfate (R12961, EC 3.1.6.8). Catalysed by arylsulfatase A: arsa.
- Glutathione <=> Cys-Gly. Glutathione + H2O <=> Cys-Gly + L-Glutamate (R00494, EC 3.4.19.13). Catalysed by gamma-glutamyltranspeptidase / glutathione hydrolase: ggt7 (111576279), 111579944, 111582603; gamma-glutamyltranspeptidase / glutathione hydrolase / leukotriene-C4 hydrolase: ggt5a (111574326), ggt1a (111574330), 111581838, ggt1b (111581843).
- Cys-Gly <=> Glycine + L-Cysteine. Cys-Gly + H2O <=> L-Cysteine + Glycine (R00899, EC 3.4.11.1, 3.4.11.2). Catalysed by leucyl aminopeptidase: zgc:152830 (111564703); aminopeptidase N: 111567889, 111578062, 111578069, 111578088, 111587407, 111587408; cytosol aminopeptidase: lap3 (111574712).
- Glutathione <=> (5-L-Glutamyl)-L-amino acid. Glutathione + L-Amino acid <=> Cys-Gly + (5-L-Glutamyl)-L-amino acid (R01262, EC 2.3.2.2). Catalysed by gamma-glutamyltranspeptidase / glutathione hydrolase: ggt7, 111579944, 111582603; gamma-glutamyltranspeptidase / glutathione hydrolase / leukotriene-C4 hydrolase: ggt5a, ggt1a, 111581838, ggt1b.

This pathway is Metabolic pathways - Amphiprion ocellaris (clown anemonefish).
KEGG pathway aoce01100
